A KEGG organism pathway
Organism: Helicobacter pylori oki673 (Prokaryotes > Bacteria > Campylobacterota > Helicobacter)
Projected from a reference pathway through KEGG orthologs, so not all of it need apply to this organism.
Only part of this genome's gene assignments is listed here.

Reaction sequence 1:
1. L-Aspartate => 4-Phospho-L-aspartate. ATP + L-Aspartate <=> ADP + 4-Phospho-L-aspartate (R00480, EC 2.7.2.4). Catalysed by aspartate kinase: HPOKI673_06165.
2. 4-Phospho-L-aspartate => L-Aspartate 4-semialdehyde. L-Aspartate 4-semialdehyde + Orthophosphate + NADP+ <=> 4-Phospho-L-aspartate + NADPH + H+ (R02291, EC 1.2.1.11). Catalysed by aspartate-semialdehyde dehydrogenase: HPOKI673_05940.
3. L-Aspartate 4-semialdehyde <=> L-Homoserine. L-Homoserine + NAD+ <=> L-Aspartate 4-semialdehyde + NADH + H+ (R01773, EC 1.1.1.3). Catalysed by homoserine dehydrogenase: HPOKI673_04180. Alternatively: L-Homoserine + NADP+ <=> L-Aspartate 4-semialdehyde + NADPH + H+ (R01775, EC 1.1.1.3). Catalysed by homoserine dehydrogenase: HPOKI673_04180.
4. L-Homoserine => O-Phospho-L-homoserine. ATP + L-Homoserine <=> ADP + O-Phospho-L-homoserine (R01771, EC 2.7.1.39). Catalysed by homoserine kinase: HPOKI673_02090.
5. O-Phospho-L-homoserine => L-Threonine. O-Phospho-L-homoserine + H2O <=> L-Threonine + Orthophosphate (R01466, EC 4.2.3.1). Catalysed by threonine synthase: HPOKI673_00570.

Reaction sequence 2 (genes listed for only part of it):
1. 3-Phospho-D-glycerate <=> 3-Phosphonooxypyruvate. 3-Phospho-D-glycerate + NAD+ <=> 3-Phosphonooxypyruvate + NADH + H+ (R01513, EC 1.1.1.95). Catalysed by D-3-phosphoglycerate dehydrogenase / 2-oxoglutarate reductase: HPOKI673_05235.
2. 3-Phosphonooxypyruvate <=> O-Phospho-L-serine. Reaction R04173.
3. O-Phospho-L-serine => L-Serine. O-Phospho-L-serine + H2O <=> L-Serine + Orthophosphate (R00582, EC 3.1.3.3). Catalysed by phosphoserine phosphatase: HPOKI673_03315.

Further reactions:
Glycine <=> L-Serine. 5,10-Methylenetetrahydrofolate + Glycine + H2O <=> Tetrahydrofolate + L-Serine (R00945, EC 2.1.2.1). Catalysed by glycine hydroxymethyltransferase: HPOKI673_01000.
L-Serine => Pyruvate. L-Serine <=> Pyruvate + Ammonia (R00220, EC 4.3.1.17). Catalysed by L-serine dehydratase: HPOKI673_00730.
L-Serine => Phosphatidylserine. CDP-diacylglycerol + L-Serine <=> CMP + Phosphatidylserine (R01800, EC 2.7.8.8). Catalysed by CDP-diacylglycerol---serine O-phosphatidyltransferase: HPOKI673_01980.
L-Serine => L-Tryptophan. L-Serine + Indoleglycerol phosphate <=> L-Tryptophan + D-Glyceraldehyde 3-phosphate + H2O (R02722, EC 4.2.1.20). Catalysed by tryptophan synthase alpha chain: HPOKI673_06425; tryptophan synthase beta chain: HPOKI673_06430.
2-Phospho-D-glycerate <=> 3-Phospho-D-glycerate (R01518, EC 5.4.2.12). Catalysed by 2,3-bisphosphoglycerate-independent phosphoglycerate mutase: HPOKI673_04940.

The pathway described above: Glycine, serine and threonine metabolism - Helicobacter pylori oki673
KEGG pathway hpyg00260
Class: Metabolism > Amino acid metabolism

Serine is derived from 3-phospho-D-glycerate, an intermediate of glycolysis, and glycine is derived from serine. Threonine is an essential amino acid, which animals cannot synthesize. In bacteria and plants, threonine is derived from aspartate.

Modules complete in this genome:
Threonine biosynthesis, aspartate => homoserine => threonine (M00018)
